G Biomass in an organism or community that the file does not name (part 1 of 2)
Subsystem of H. lacustris strain nies (asaldivar93/haematococcus_lacustris), a genome-scale metabolic model of an organism or community that the file does not name. It holds 3 reactions.
The model file names no subsystems; reactions are grouped by the subsystem or pathway that their identifiers have in BiGG, VMH, KEGG or MetaCyc, so a group may be only a fragment of its pathway.

1. Biomass (autotrophic)
   6.26301e-05 (6'R)-beta,epsilon-carotene [chloroplast] + 0.0168267 L-alanine [cytoplasm] + 1.2526e-05 all-trans-antheraxanthin [thylakoid] + 0.00715438 aldehydo-L-arabinose [cytoplasm] + 0.000136872 L-arginine [cytoplasm] + 0.0119921 L-asparagine [cytoplasm] + 0.0119921 L-aspartate [cytoplasm] + 0.000147202 2'-O-all-cis-5,9,12,15-octadecatetraenoyl-sulfoquinovosyldiacylglycerol (2'-18:4(5,9,12,15)/18:1(11Z)/16:0) [cytoplasm] + 0.00153177 2'-O-all-cis-5,9,12,15-octadecatetraenoyl-sulfoquinovosyldiacylglycerol (2'-18:4(5,9,12,15)/18:1(9Z)/16:0) [cytoplasm] + 0.00153177 2'-O-all-cis-5,9,12,15-octadecatetraenoyl-sulfoquinovosyldiacylglycerol (2'-18:4(5,9,12,15)/18:2(9Z,12Z)/16:0) [cytoplasm] + 0.00153177 2'-O-all-cis-5,9,12,15-octadecatetraenoyl-sulfoquinovosyldiacylglycerol (2'-18:4(5,9,12,15)/18:3(9Z,12Z,15Z)/16:0) [cytoplasm] + 0.00153177 2'-O-all-cis-5,9,12-octadecatrienoyl-sulfoquinovosyldiacylglycerol (2'-18:3(5,9,12)/18:1(11Z)/16:0) [cytoplasm] + 0.00121657 2'-O-all-cis-5,9,12-octadecatrienoyl-sulfoquinovosyldiacylglycerol (2'-18:3(5,9,12)/18:1(9Z)/16:0) [cytoplasm] + 0.000715672 2'-O-all-cis-5,9,12-octadecatrienoyl-sulfoquinovosyldiacylglycerol (2'-18:3(5,9,12)/18:2(9Z,12Z)/16:0) [cytoplasm] + 0.000749676 2'-O-all-cis-5,9,12-octadecatrienoyl-sulfoquinovosyldiacylglycerol (2'-18:3(5,9,12)/18:3(9Z,12Z,15Z)/16:0) [cytoplasm] + 4.87444 ATP [cytoplasm] + 0.000175364 9-cis-beta-carotene [thylakoid] + 0.0012526 chlorophyll a [thylakoid] + 0.00205547 chlorophyll b [thylakoid] + 0.0129446 CTP [cytoplasm] + 0.00236772 L-cysteine [cytoplasm] + 0.000270764 dATP [cytoplasm] + 0.000481358 dCTP [cytoplasm] + 0.00104906 Digalactosyldiacylglycerol (1-(9Z)-octadecenoyl,2-hexadecanoyl, 18:1(9Z)/16:0) [chloroplast] + 0.00079998 Digalactosyldiacylglycerol (1-(9Z)-octadecenoyl,2-(7Z)-hexadecenoyl, 18:1(9Z)/16:1(7Z)) [chloroplast] + 0.00079998 Digalactosyldiacylglycerol (1-(9Z)-octadecenoyl,2-(9Z)-hexadecenoyl, 18:1(9Z)/16:1(9Z)) [chloroplast] + 0.000982423 Digalactosyldiacylglycerol (1-(9Z)-octadecenoyl,2-(7Z,10Z)-hexadecadienoyl, 18:1(9Z)/16:2(7Z,10Z)) [chloroplast] + 0.00073566 Digalactosyldiacylglycerol (1-(9Z)-octadecenoyl,2-(4Z,7Z,10Z)-hexadecatrienoyl, 18:1(9Z)/16:3(4Z,7Z,10Z)) [chloroplast] + 0.00073566 Digalactosyldiacylglycerol (1-(9Z)-octadecenoyl,2-(7Z,10Z,13Z)-hexadecatrienoyl, 18:1(9Z)/16:3(7Z,10Z,13Z)) [chloroplast] + 0.000555528 Digalactosyldiacylglycerol (1-(9Z,12Z)-octadecadienoyl,2-hexadecanoyl, 18:2(9Z,12Z)/16:0) [chloroplast] + 0.000306445 Digalactosyldiacylglycerol (1-(9Z,12Z)-octadecadienoyl,2-(7Z)-hexadecenoyl, 18:2(9Z,12Z)/16:1(7Z)) [chloroplast] + 0.000306445 Digalactosyldiacylglycerol (1-(9Z,12Z)-octadecadienoyl,2-(9Z)-hexadecenoyl, 18:2(9Z,12Z)/16:1(9Z)) [chloroplast] + 0.000488887 Digalactosyldiacylglycerol (1-(9Z,12Z)-octadecadienoyl,2-(7Z,10Z)-hexadecadienoyl, 18:2(9Z,12Z)/16:2(7Z,10Z)) [chloroplast] + 0.000242124 Digalactosyldiacylglycerol (1-(9Z,12Z)-octadecadienoyl,2-(4Z,7Z,10Z)-hexadecatrienoyl, 18:2(9Z,12Z)/16:3(4Z,7Z,10Z)) [chloroplast] + 0.000242124 Digalactosyldiacylglycerol (1-(9Z,12Z)-octadecadienoyl,2-(7Z,10Z,13Z)-hexadecatrienoyl, 18:2(9Z,12Z)/16:3(7Z,10Z,13Z)) [chloroplast] + 0.000605467 Digalactosyldiacylglycerol (1-(9Z,12Z,15Z)-octadecatrienoyl,2-hexadecanoyl, 18:3(9Z,12Z,15Z)/16:0) [chloroplast] + 0.000808147 Digalactosyldiacylglycerol (1-(9Z,12Z,15Z)-octadecatrienoyl,2-(7Z,10Z)-hexadecadienoyl, 18:3(9Z,12Z,15Z)/16:2(7Z,10Z)) [chloroplast] + 0.000561384 Digalactosyldiacylglycerol (1-(9Z,12Z,15Z)-octadecatrienoyl,2-(4Z,7Z,10Z)-hexadecatrienoyl, 18:3(9Z,12Z,15Z)/16:3(4Z,7Z,10Z)) [chloroplast] + 0.000561384 Digalactosyldiacylglycerol (1-(9Z,12Z,15Z)-octadecatrienoyl,2-(7Z,10Z,13Z)-hexadecatrienoyl, 18:3(9Z,12Z,15Z)/16:3(7Z,10Z,13Z)) [chloroplast] + 0.000481358 dGTP [cytoplasm] + 2.49974e-05 Diacylglyceryl-N,N,N-trimethylhomoserine (18:1(9Z)/18:2(9Z,12Z)) [cytoplasm] + 5.01276e-05 Diacylglyceryl-N,N,N-trimethylhomoserine (18:1(9Z)/18:3(5Z,9Z,12Z)) [cytoplasm] + 3.3507e-05 Diacylglyceryl-N,N,N-trimethylhomoserine (18:1(9Z)/18:4(5Z,9Z,12Z,15Z)) [cytoplasm] + 9.25828e-06 Diacylglyceryl-N,N,N-trimethylhomoserine (18:2(9Z,12Z)/18:1(11Z)) [cytoplasm] + 9.25828e-06 Diacylglyceryl-N,N,N-trimethylhomoserine (18:2(9Z,12Z)/18:1(9Z)) [cytoplasm] + 5.0127e-05 Diacylglyceryl-N,N,N-trimethylhomoserine (18:2(9Z,12Z)/18:2(9Z,12Z)) [cytoplasm] + 0.000201042 Diacylglyceryl-N,N,N-trimethylhomoserine (18:2(9Z,12Z)/18:3(5Z,9Z,12Z)) [cytoplasm] + 9.33224e-06 Diacylglyceryl-N,N,N-trimethylhomoserine (18:2(9Z,12Z)/18:4(5Z,9Z,12Z,15Z)) [cytoplasm] + 4.1773e-05 Diacylglyceryl-N,N,N-trimethylhomoserine (18:3(9Z,12Z,15Z)/18:1(11Z)) [cytoplasm] + 4.1773e-05 Diacylglyceryl-N,N,N-trimethylhomoserine (18:3(9Z,12Z,15Z)/18:1(9Z)) [cytoplasm] + 0.000134386 Diacylglyceryl-N,N,N-trimethylhomoserine (18:3(9Z,12Z,15Z)/18:3(5Z,9Z,12Z)) [cytoplasm] + 5.05291e-05 Diacylglyceryl-N,N,N-trimethylhomoserine (18:3(9Z,12Z,15Z)/18:4(5Z,9Z,12Z,15Z)) [cytoplasm] + 0.000270764 dTTP [cytoplasm] + 0.0199786 D-galactose [cytoplasm] + 0.177306 alpha-D-glucose [cytoplasm] + 0.00513151 L-glutamine [cytoplasm] + 0.0151758 L-glutamate [cytoplasm] + 0.0146693 glycine [cytoplasm] + 0.0129446 GTP [cytoplasm] + 3.71297 H2O [cytoplasm] + 0.00224579 L-histidine [cytoplasm] + 0.00539268 L-isoleucine [cytoplasm] + 0.0129857 L-leucine [cytoplasm] + 8.1419e-05 loroxanthin [thylakoid] + 0.000156575 lutein [thylakoid] + 0.00759574 L-lysine [cytoplasm] + 0.0135482 D-mannose [cytoplasm] + 0.00294649 L-methionine [cytoplasm] + 0.000538952 Monogalactosyldiacylglycerol (1-(9Z)-octadecenoyl,2-hexadecanoyl, 18:1(9Z)/16:0) [chloroplast] + 0.000495692 Monogalactosyldiacylglycerol (1-(9Z)-octadecenoyl,2-(7Z)-hexadecenoyl, 18:1(9Z)/16:1(7Z)) [chloroplast] + 0.000495692 Monogalactosyldiacylglycerol (1-(9Z)-octadecenoyl,2-(9Z)-hexadecenoyl, 18:1(9Z)/16:1(9Z)) [chloroplast] + 0.000730187 Monogalactosyldiacylglycerol (1-(9Z)-octadecenoyl,2-(7Z,10Z)-hexadecadienoyl, 18:1(9Z)/16:2(7Z,10Z)) [chloroplast] + 0.000730187 Monogalactosyldiacylglycerol (1-(9Z)-octadecenoyl,2-(7Z,10Z,13Z)-hexadecatrienoyl, 18:1(9Z)/16:3(7Z,10Z,13Z)) [chloroplast] + 0.000874017 Monogalactosyldiacylglycerol (1-(9Z,12Z)-octadecadienoyl,2-hexadecanoyl, 18:2(9Z,12Z)/16:0) [chloroplast] + 0.000830757 Monogalactosyldiacylglycerol (1-(9Z,12Z)-octadecadienoyl,2-(7Z)-hexadecenoyl, 18:2(9Z,12Z)/16:1(7Z)) [chloroplast] + 0.000830757 Monogalactosyldiacylglycerol (1-(9Z,12Z)-octadecadienoyl,2-(9Z)-hexadecenoyl, 18:2(9Z,12Z)/16:1(9Z)) [chloroplast] + 0.00166224 Monogalactosyldiacylglycerol (1-(9Z,12Z)-octadecadienoyl,2-(7Z,10Z)-hexadecadienoyl, 18:2(9Z,12Z)/16:2(7Z,10Z)) [chloroplast] + 0.00106525 Monogalactosyldiacylglycerol (1-(9Z,12Z)-octadecadienoyl,2-(4Z,7Z,10Z)-hexadecatrienoyl, 18:2(9Z,12Z)/16:3(4Z,7Z,10Z)) [chloroplast] + 0.00106525 Monogalactosyldiacylglycerol (1-(9Z,12Z)-octadecadienoyl,2-(7Z,10Z,13Z)-hexadecatrienoyl, 18:2(9Z,12Z)/16:3(7Z,10Z,13Z)) [chloroplast] + 0.000402792 Monogalactosyldiacylglycerol (1-(9Z,12Z)-octadecadienoyl,2-(4Z,7Z,10Z,13Z)-hexadecatetraenoyl, 18:2(9Z,12Z)/16:4(4Z,7Z,10Z,13Z)) [chloroplast] + 0.000470618 Monogalactosyldiacylglycerol (1-(9Z,12Z,15Z)-octadecatrienoyl,2-hexadecanoyl, 18:3(9Z,12Z,15Z)/16:0) [chloroplast] + 0.00125884 Monogalactosyldiacylglycerol (1-(9Z,12Z,15Z)-octadecatrienoyl,2-(7Z,10Z)-hexadecadienoyl, 18:3(9Z,12Z,15Z)/16:2(7Z,10Z)) [chloroplast] + 0.000661853 Monogalactosyldiacylglycerol (1-(9Z,12Z,15Z)-octadecatrienoyl,2-(4Z,7Z,10Z)-hexadecatrienoyl, 18:3(9Z,12Z,15Z)/16:3(4Z,7Z,10Z)) [chloroplast] + 0.000661853 Monogalactosyldiacylglycerol (1-(9Z,12Z,15Z)-octadecatrienoyl,2-(7Z,10Z,13Z)-hexadecatrienoyl, 18:3(9Z,12Z,15Z)/16:3(7Z,10Z,13Z)) [chloroplast] + 0.00353398 Monogalactosyldiacylglycerol (1-(9Z,12Z,15Z)-octadecatrienoyl,2-(4Z,7Z,10Z,13Z)-hexadecatetraenoyl, 18:3(9Z,12Z,15Z)/16:4(4Z,7Z,10Z,13Z)) [chloroplast] + 6.8893e-05 neoxanthin [thylakoid] + 0.000238435 1-Phosphatidyl-D-myo-inositol (1-(11Z)-octadecenoyl,2-hexadecanoyl, 18:1(11Z)/16:0) [cytoplasm] + 3.20971e-05 1-Phosphatidyl-D-myo-inositol (1-(9Z)-octadecenoyl,2-hexadecanoyl, 18:1(9Z)/16:0) [cytoplasm] + 0.00142046 Phosphatidylethanolamine (18:0/18:3(5Z,9Z,12Z)) [cytoplasm] + 8.11607e-05 Phosphatidylethanolamine (18:0/18:4(5Z,9Z,12Z,15Z)) [cytoplasm] + 0.00148236 Phosphatidylethanolamine (18:1(11Z)/18:3(5Z,9Z,12Z)) [cytoplasm] + 1.57978e-05 Phosphatidylethanolamine (18:1(11Z)/18:4(5Z,9Z,12Z,15Z)) [cytoplasm] + 0.00148236 Phosphatidylethanolamine (18:1(9Z)/18:3(5Z,9Z,12Z)) [cytoplasm] + 4.78722e-07 Phosphatidylethanolamine (18:1(9Z)/18:4(5Z,9Z,12Z,15Z)) [cytoplasm] + 0.00229368 Phosphatidylethanolamine (18:2(9Z,12Z)/18:3(5Z,9Z,12Z)) [cytoplasm] + 0.00175907 Phosphatidylglycerol (1-(11Z)-octadecenoyl,2-hexadecanoyl, 18:1(11Z)/16:0) [chloroplast] + 0.000893044 Phosphatidylglycerol (1-(11Z)-octadecenoyl,2-(3E)-hexadecenoyl, 18:1(11Z)/16:1(3E)) [chloroplast] + 0.00175907 Phosphatidylglycerol (1-(9Z)-octadecenoyl,2-hexadecanoyl, 18:1(9Z)/16:0) [chloroplast] + 0.000893044 Phosphatidylglycerol (1-(9Z)-octadecenoyl,2-(3E)-hexadecenoyl, 18:1(9Z)/16:1(3E)) [chloroplast] + 0.00125711 Phosphatidylglycerol (1-(9Z,12Z)-octadecadienoyl,2-hexadecanoyl, 18:2(9Z,12Z)/16:0) [chloroplast] + 0.000391069 Phosphatidylglycerol (1-(9Z,12Z)-octadecadienoyl,2-(3E)-hexadecenoyl, 18:2(9Z,12Z)/16:1(3E)) [chloroplast] + 0.0012522 Phosphatidylglycerol (1-(9Z,12Z,15Z)-octadecatrienoyl,2-hexadecanoyl, 18:3(9Z,12Z,15Z)/16:0) [chloroplast] + 0.000386165 Phosphatidylglycerol (1-(9Z,12Z,15Z)-octadecatrienoyl,2-(3E)-hexadecenoyl, 18:3(9Z,12Z,15Z)/16:1(3E)) [chloroplast] + 0.00570932 L-phenylalanine [cytoplasm] + 0.00777778 L-proline [cytoplasm] + 0.00903483 L-serine [cytoplasm] + 0.000303765 Sulfoquinovosyldiacylglycerol (n-C16 0) [chloroplast] + 0.00104184 Sulfoquinovosyldiacylglycerol (1-(11Z)-octadecenoyl,2-hexadecanoyl, 18:1(11Z)/16:0) [chloroplast] + 0.00104184 Sulfoquinovosyldiacylglycerol (1-(9Z)-octadecenoyl,2-hexadecanoyl, 18:1(9Z)/16:0) [chloroplast] + 0.000528424 Sulfoquinovosyldiacylglycerol (1-(9Z,12Z)-octadecadienoyl,2-hexadecanoyl, 18:2(9Z,12Z)/16:0) [chloroplast] + 0.000563277 Sulfoquinovosyldiacylglycerol (1-(9Z,12Z,15Z)-octadecatrienoyl,2-hexadecanoyl, 18:3(9Z,12Z,15Z)/16:0) [chloroplast] + 0.0181368 Starch n=300 repeat units (80 repeat units amylose, 220 repeat units amylopectin, corresponds to maize starch) [chloroplast] + 0.000177562 TG(16:0/18:1(11Z)/16:0) [cytoplasm] + 0.000139966 TG(16:0/18:1(11Z)/18:0) [cytoplasm] + 0.000242337 1,2-di-(11Z-octadecenoyl)-3-hexadecanoyl-sn-glycerol [cytoplasm] + 0.000242337 1-(9Z-octadecenoyl)-2-(11Z-octadecenoyl)-3-hexadecanoyl-sn-glycerol [cytoplasm] + 0.000344106 Triacylglycerol (16:0/18:1(11Z)/18:3(5Z,9Z,12Z)) [cytoplasm] + 0.000161177 Triacylglycerol (16:0/18:1(11Z)/18:4(5Z,9Z,12Z,15Z)) [cytoplasm] + 0.000177562 1,3-dihexadecanoyl-2-(9Z-octadecenoyl)glycerol [cytoplasm] + 0.000139966 1-hexadecanoyl-2-(9Z)-octadecenoyl-3-octadecanoyl-sn-glycerol [cytoplasm] + 0.000242337 1-(11Z-octadecenoyl)-2-(9Z-octadecenoyl)-3-hexadecanoyl-sn-glycerol [cytoplasm] + 0.000242337 1,2-di-(9Z)-octadecenoyl-3-hexadecanoyl-sn-glycerol [cytoplasm] + 0.000344106 Triacylglycerol (16:0/18:1(9Z)/18:3(5Z,9Z,12Z)) [cytoplasm] + 0.000161177 Triacylglycerol (16:0/18:1(9Z)/18:4(5Z,9Z,12Z,15Z)) [cytoplasm] + 0.000139966 1-octadecanoyl-2-(9Z-octadecenoyl)-3-hexadecanoyl-sn-glycerol [cytoplasm] + 0.00010237 1,3-dioctadecanoyl-2-(9Z-octadecenoyl)-sn-glycerol [cytoplasm] + 0.000204741 TG(18:0/18:1(9Z)/18:1(11Z)) [cytoplasm] + 0.000204741 1,2-di-(9Z)-octadecenoyl-3-octadecanoyl-sn-glycerol [cytoplasm] + 0.000306509 Triacylglycerol (18:0/18:1(9Z)/18:3(5Z,9Z,12Z)) [cytoplasm] + 0.000156048 Triacylglycerol (18:0/18:1(9Z)/18:4(5Z,9Z,12Z,15Z)) [cytoplasm] + 0.000242337 1,2-di-(11Z-octadecenoyl)-3-hexadecanoyl-sn-glycerol [cytoplasm] + 0.000204741 TG(18:0/18:1(11Z)/18:1(11Z)) [cytoplasm] + 0.000307111 TG(18:1(11Z)/18:1(11Z)/18:1(11Z)) [cytoplasm] + 0.000307111 TG(18:1(11Z)/18:1(11Z)/18:1(9Z)) [cytoplasm] + 0.00040888 Triacylglycerol (18:1(11Z)/18:1(11Z)/18:3(5Z,9Z,12Z)) [cytoplasm] + 0.000156407 Triacylglycerol (18:1(11Z)/18:1(11Z)/18:4(5Z,9Z,12Z,15Z)) [cytoplasm] + 0.000242337 1-(11Z-octadecenoyl)-2-(9Z-octadecenoyl)-3-hexadecanoyl-sn-glycerol [cytoplasm] + 0.000204741 1-octadecanoyl-2-(9Z-octadecenoyl)-3-(11Z-octadecenoyl)-sn-glycerol [cytoplasm] + 0.000307111 TG(18:1(11Z)/18:1(9Z)/18:1(11Z)) [cytoplasm] + 0.000307111 TG(18:1(11Z)/18:1(9Z)/18:1(9Z)) [cytoplasm] + 0.00040888 Triacylglycerol (18:1(11Z)/18:1(9Z)/18:3(5Z,9Z,12Z)) [cytoplasm] + 0.000156407 Triacylglycerol (18:1(11Z)/18:1(9Z)/18:4(5Z,9Z,12Z,15Z)) [cytoplasm] + 0.000242337 1-hexadecanoyl-2-(9Z-octadecenoyl)-3-(11Z-octadecenoyl)-sn-glycerol [cytoplasm] + 0.000204741 TG(18:0/18:1(11Z)/18:1(9Z)) [cytoplasm] + 0.000307111 TG(18:1(11Z)/18:1(11Z)/18:1(9Z)) [cytoplasm] + 0.000307111 TG(18:1(9Z)/18:1(11Z)/18:1(9Z))[iso3] [cytoplasm] + 0.00040888 Triacylglycerol (18:1(9Z)/18:1(11Z)/18:3(5Z,9Z,12Z)) [cytoplasm] + 0.000156407 Triacylglycerol (18:1(9Z)/18:1(11Z)/18:4(5Z,9Z,12Z,15Z)) [cytoplasm] + 0.000242337 1,2-di-(9Z)-octadecenoyl-3-hexadecanoyl-sn-glycerol [cytoplasm] + 0.000204741 1,2-di-(9Z)-octadecenoyl-3-octadecanoyl-sn-glycerol [cytoplasm] + 0.000307111 TG(18:1(11Z)/18:1(9Z)/18:1(9Z)) [cytoplasm] + 0.000307111 Triacylglycerol (18:1(9Z)/18:1(9Z)/18:1(9Z)) [cytoplasm] + 0.00040888 Triacylglycerol (18:1(9Z)/18:1(9Z)/18:3(5Z,9Z,12Z)) [cytoplasm] + 0.000156407 Triacylglycerol (18:1(9Z)/18:1(9Z)/18:4(5Z,9Z,12Z,15Z)) [cytoplasm] + 0.00762329 L-threonine [cytoplasm] + 0.00155727 L-tryptophan [cytoplasm] + 0.000166331 tetradecanoate [chloroplast] + 0.0043195 L-tyrosine [cytoplasm] + 0.0072813 UTP [cytoplasm] + 0.00964453 L-valine [cytoplasm] + 4.3841e-05 all-trans-violaxanthin [thylakoid] + 0.000166331 14-hydroxytetradecanoate [chloroplast] + 3.7578e-05 (3R,3'R,13-cis)-b,b-Carotene-3,3'-diol [thylakoid] + 0.000853013 Phosphatidylcholine (18:2(9Z,12Z)/18:3(5Z,9Z,12Z)) [cytoplasm] + 0.000628046 Phosphatidylcholine(18:1(9Z)/18:2(9Z,12Z)) [cytoplasm] + 0.000557154 1,2-di-(9Z-octadecenoyl)-sn-glycero-3-phosphocholine [cytoplasm] + 0.000562217 1-octadecanoyl-2-(9Z-octadecenoyl)-sn-glycero-3-phosphocholine [cytoplasm] + 0.000633109 1-octadecanoyl-2-(9Z,12Z)-octadecadienoyl-sn-glycero-3-phosphocholine [cytoplasm] + 0.000787184 Phosphatidylcholine (18:0/18:3(5Z,9Z,12Z)) [cytoplasm] + 0.000557154 PC(18:1(11Z)/18:1(9Z)) [cytoplasm] + 0.000628046 PC(18:1(11Z)/18:2(9Z,12Z)) [cytoplasm] + 0.000782121 Phosphatidylcholine (18:1(11Z)/18:3(5Z,9Z,12Z)) [cytoplasm] → 4.87444 ADP [cytoplasm] + 4.87444 H+ [cytoplasm] + 4.87444 phosphate [cytoplasm]

2. Biomass (mixotrophic)
   6.6356e-07 (6'R)-beta,epsilon-carotene [chloroplast] + 0.021171 L-alanine [cytoplasm] + 1.32712e-07 all-trans-antheraxanthin [thylakoid] + 0.00800462 aldehydo-L-arabinose [cytoplasm] + 0.000140807 L-arginine [cytoplasm] + 0.0155178 L-asparagine [cytoplasm] + 0.0155178 L-aspartate [cytoplasm] + 0.000198856 2'-O-all-cis-5,9,12,15-octadecatetraenoyl-sulfoquinovosyldiacylglycerol (2'-18:4(5,9,12,15)/18:1(11Z)/16:0) [cytoplasm] + 0.00163473 2'-O-all-cis-5,9,12,15-octadecatetraenoyl-sulfoquinovosyldiacylglycerol (2'-18:4(5,9,12,15)/18:1(9Z)/16:0) [cytoplasm] + 0.00163473 2'-O-all-cis-5,9,12,15-octadecatetraenoyl-sulfoquinovosyldiacylglycerol (2'-18:4(5,9,12,15)/18:2(9Z,12Z)/16:0) [cytoplasm] + 0.00163473 2'-O-all-cis-5,9,12,15-octadecatetraenoyl-sulfoquinovosyldiacylglycerol (2'-18:4(5,9,12,15)/18:3(9Z,12Z,15Z)/16:0) [cytoplasm] + 0.00163473 2'-O-all-cis-5,9,12-octadecatrienoyl-sulfoquinovosyldiacylglycerol (2'-18:3(5,9,12)/18:1(11Z)/16:0) [cytoplasm] + 0.00128149 2'-O-all-cis-5,9,12-octadecatrienoyl-sulfoquinovosyldiacylglycerol (2'-18:3(5,9,12)/18:1(9Z)/16:0) [cytoplasm] + 0.0011283 2'-O-all-cis-5,9,12-octadecatrienoyl-sulfoquinovosyldiacylglycerol (2'-18:3(5,9,12)/18:2(9Z,12Z)/16:0) [cytoplasm] + 0.00107761 2'-O-all-cis-5,9,12-octadecatrienoyl-sulfoquinovosyldiacylglycerol (2'-18:3(5,9,12)/18:3(9Z,12Z,15Z)/16:0) [cytoplasm] + 6.50771 ATP [cytoplasm] + 1.85797e-06 9-cis-beta-carotene [thylakoid] + 0.00131611 chlorophyll a [thylakoid] + 0.00240651 chlorophyll b [thylakoid] + 0.0174869 CTP [cytoplasm] + 0.000839055 L-cysteine [cytoplasm] + 0.000365776 dATP [cytoplasm] + 0.000650269 dCTP [cytoplasm] + 0.000893517 Digalactosyldiacylglycerol (1-(9Z)-octadecenoyl,2-hexadecanoyl, 18:1(9Z)/16:0) [chloroplast] + 0.000556045 Digalactosyldiacylglycerol (1-(9Z)-octadecenoyl,2-(7Z)-hexadecenoyl, 18:1(9Z)/16:1(7Z)) [chloroplast] + 0.000556045 Digalactosyldiacylglycerol (1-(9Z)-octadecenoyl,2-(9Z)-hexadecenoyl, 18:1(9Z)/16:1(9Z)) [chloroplast] + 0.00090984 Digalactosyldiacylglycerol (1-(9Z)-octadecenoyl,2-(7Z,10Z)-hexadecadienoyl, 18:1(9Z)/16:2(7Z,10Z)) [chloroplast] + 0.000507031 Digalactosyldiacylglycerol (1-(9Z)-octadecenoyl,2-(4Z,7Z,10Z)-hexadecatrienoyl, 18:1(9Z)/16:3(4Z,7Z,10Z)) [chloroplast] + 0.000507031 Digalactosyldiacylglycerol (1-(9Z)-octadecenoyl,2-(7Z,10Z,13Z)-hexadecatrienoyl, 18:1(9Z)/16:3(7Z,10Z,13Z)) [chloroplast] + 0.000853542 Digalactosyldiacylglycerol (1-(9Z,12Z)-octadecadienoyl,2-hexadecanoyl, 18:2(9Z,12Z)/16:0) [chloroplast] + 0.000516071 Digalactosyldiacylglycerol (1-(9Z,12Z)-octadecadienoyl,2-(7Z)-hexadecenoyl, 18:2(9Z,12Z)/16:1(7Z)) [chloroplast] + 0.000516071 Digalactosyldiacylglycerol (1-(9Z,12Z)-octadecadienoyl,2-(9Z)-hexadecenoyl, 18:2(9Z,12Z)/16:1(9Z)) [chloroplast] + 0.000869865 Digalactosyldiacylglycerol (1-(9Z,12Z)-octadecadienoyl,2-(7Z,10Z)-hexadecadienoyl, 18:2(9Z,12Z)/16:2(7Z,10Z)) [chloroplast] + 0.000467057 Digalactosyldiacylglycerol (1-(9Z,12Z)-octadecadienoyl,2-(4Z,7Z,10Z)-hexadecatrienoyl, 18:2(9Z,12Z)/16:3(4Z,7Z,10Z)) [chloroplast] + 0.000467057 Digalactosyldiacylglycerol (1-(9Z,12Z)-octadecadienoyl,2-(7Z,10Z,13Z)-hexadecatrienoyl, 18:2(9Z,12Z)/16:3(7Z,10Z,13Z)) [chloroplast] + 0.000636714 Digalactosyldiacylglycerol (1-(9Z,12Z,15Z)-octadecatrienoyl,2-hexadecanoyl, 18:3(9Z,12Z,15Z)/16:0) [chloroplast] + 0.00117245 Digalactosyldiacylglycerol (1-(9Z,12Z,15Z)-octadecatrienoyl,2-(7Z,10Z)-hexadecadienoyl, 18:3(9Z,12Z,15Z)/16:2(7Z,10Z)) [chloroplast] + 0.00076964 Digalactosyldiacylglycerol (1-(9Z,12Z,15Z)-octadecatrienoyl,2-(4Z,7Z,10Z)-hexadecatrienoyl, 18:3(9Z,12Z,15Z)/16:3(4Z,7Z,10Z)) [chloroplast] + 0.00076964 Digalactosyldiacylglycerol (1-(9Z,12Z,15Z)-octadecatrienoyl,2-(7Z,10Z,13Z)-hexadecatrienoyl, 18:3(9Z,12Z,15Z)/16:3(7Z,10Z,13Z)) [chloroplast] + 0.000650269 dGTP [cytoplasm] + 3.37691e-05 Diacylglyceryl-N,N,N-trimethylhomoserine (18:1(9Z)/18:2(9Z,12Z)) [cytoplasm] + 6.77176e-05 Diacylglyceryl-N,N,N-trimethylhomoserine (18:1(9Z)/18:3(5Z,9Z,12Z)) [cytoplasm] + 4.52648e-05 Diacylglyceryl-N,N,N-trimethylhomoserine (18:1(9Z)/18:4(5Z,9Z,12Z,15Z)) [cytoplasm] + 1.25071e-05 Diacylglyceryl-N,N,N-trimethylhomoserine (18:2(9Z,12Z)/18:1(11Z)) [cytoplasm] + 1.25071e-05 Diacylglyceryl-N,N,N-trimethylhomoserine (18:2(9Z,12Z)/18:1(9Z)) [cytoplasm] + 6.77168e-05 Diacylglyceryl-N,N,N-trimethylhomoserine (18:2(9Z,12Z)/18:2(9Z,12Z)) [cytoplasm] + 0.000271589 Diacylglyceryl-N,N,N-trimethylhomoserine (18:2(9Z,12Z)/18:3(5Z,9Z,12Z)) [cytoplasm] + 1.2607e-05 Diacylglyceryl-N,N,N-trimethylhomoserine (18:2(9Z,12Z)/18:4(5Z,9Z,12Z,15Z)) [cytoplasm] + 5.64313e-05 Diacylglyceryl-N,N,N-trimethylhomoserine (18:3(9Z,12Z,15Z)/18:1(11Z)) [cytoplasm] + 5.64313e-05 Diacylglyceryl-N,N,N-trimethylhomoserine (18:3(9Z,12Z,15Z)/18:1(9Z)) [cytoplasm] + 0.000181543 Diacylglyceryl-N,N,N-trimethylhomoserine (18:3(9Z,12Z,15Z)/18:3(5Z,9Z,12Z)) [cytoplasm] + 6.826e-05 Diacylglyceryl-N,N,N-trimethylhomoserine (18:3(9Z,12Z,15Z)/18:4(5Z,9Z,12Z,15Z)) [cytoplasm] + 0.000365776 dTTP [cytoplasm] + 0.024883 D-galactose [cytoplasm] + 0.268754 alpha-D-glucose [cytoplasm] + 0.00839055 L-glutamine [cytoplasm] + 0.0198249 L-glutamate [cytoplasm] + 0.0182985 glycine [cytoplasm] + 0.0174869 GTP [cytoplasm] + 5.01587 H2O [cytoplasm] + 0.00313342 L-histidine [cytoplasm] + 0.00678673 L-isoleucine [cytoplasm] + 0.0166478 L-leucine [cytoplasm] + 8.62628e-07 loroxanthin [thylakoid] + 1.6589e-06 lutein [thylakoid] + 0.00987788 L-lysine [cytoplasm] + 0.00525623 D-mannose [cytoplasm] + 0.00408521 L-methionine [cytoplasm] + 0.000474643 Monogalactosyldiacylglycerol (1-(9Z)-octadecenoyl,2-hexadecanoyl, 18:1(9Z)/16:0) [chloroplast] + 0.000381179 Monogalactosyldiacylglycerol (1-(9Z)-octadecenoyl,2-(7Z)-hexadecenoyl, 18:1(9Z)/16:1(7Z)) [chloroplast] + 0.000381179 Monogalactosyldiacylglycerol (1-(9Z)-octadecenoyl,2-(9Z)-hexadecenoyl, 18:1(9Z)/16:1(9Z)) [chloroplast] + 0.000682633 Monogalactosyldiacylglycerol (1-(9Z)-octadecenoyl,2-(7Z,10Z)-hexadecadienoyl, 18:1(9Z)/16:2(7Z,10Z)) [chloroplast] + 0.000682633 Monogalactosyldiacylglycerol (1-(9Z)-octadecenoyl,2-(7Z,10Z,13Z)-hexadecatrienoyl, 18:1(9Z)/16:3(7Z,10Z,13Z)) [chloroplast] + 0.000728671 Monogalactosyldiacylglycerol (1-(9Z,12Z)-octadecadienoyl,2-hexadecanoyl, 18:2(9Z,12Z)/16:0) [chloroplast] + 0.000635207 Monogalactosyldiacylglycerol (1-(9Z,12Z)-octadecadienoyl,2-(7Z)-hexadecenoyl, 18:2(9Z,12Z)/16:1(7Z)) [chloroplast] + 0.000635207 Monogalactosyldiacylglycerol (1-(9Z,12Z)-octadecadienoyl,2-(9Z)-hexadecenoyl, 18:2(9Z,12Z)/16:1(9Z)) [chloroplast] + 0.00219247 Monogalactosyldiacylglycerol (1-(9Z,12Z)-octadecadienoyl,2-(7Z,10Z)-hexadecadienoyl, 18:2(9Z,12Z)/16:2(7Z,10Z)) [chloroplast] + 0.000936661 Monogalactosyldiacylglycerol (1-(9Z,12Z)-octadecadienoyl,2-(4Z,7Z,10Z)-hexadecatrienoyl, 18:2(9Z,12Z)/16:3(4Z,7Z,10Z)) [chloroplast] + 0.000936661 Monogalactosyldiacylglycerol (1-(9Z,12Z)-octadecadienoyl,2-(7Z,10Z,13Z)-hexadecatrienoyl, 18:2(9Z,12Z)/16:3(7Z,10Z,13Z)) [chloroplast] + 0.000544134 Monogalactosyldiacylglycerol (1-(9Z,12Z)-octadecadienoyl,2-(4Z,7Z,10Z,13Z)-hexadecatetraenoyl, 18:2(9Z,12Z)/16:4(4Z,7Z,10Z,13Z)) [chloroplast] + 0.000692994 Monogalactosyldiacylglycerol (1-(9Z,12Z,15Z)-octadecatrienoyl,2-hexadecanoyl, 18:3(9Z,12Z,15Z)/16:0) [chloroplast] + 0.00215679 Monogalactosyldiacylglycerol (1-(9Z,12Z,15Z)-octadecatrienoyl,2-(7Z,10Z)-hexadecadienoyl, 18:3(9Z,12Z,15Z)/16:2(7Z,10Z)) [chloroplast] + 0.000900984 Monogalactosyldiacylglycerol (1-(9Z,12Z,15Z)-octadecatrienoyl,2-(4Z,7Z,10Z)-hexadecatrienoyl, 18:3(9Z,12Z,15Z)/16:3(4Z,7Z,10Z)) [chloroplast] + 0.000900984 Monogalactosyldiacylglycerol (1-(9Z,12Z,15Z)-octadecatrienoyl,2-(7Z,10Z,13Z)-hexadecatrienoyl, 18:3(9Z,12Z,15Z)/16:3(7Z,10Z,13Z)) [chloroplast] + 0.00477407 Monogalactosyldiacylglycerol (1-(9Z,12Z,15Z)-octadecatrienoyl,2-(4Z,7Z,10Z,13Z)-hexadecatetraenoyl, 18:3(9Z,12Z,15Z)/16:4(4Z,7Z,10Z,13Z)) [chloroplast] + 7.29916e-07 neoxanthin [thylakoid] + 0.000322103 1-Phosphatidyl-D-myo-inositol (1-(11Z)-octadecenoyl,2-hexadecanoyl, 18:1(11Z)/16:0) [cytoplasm] + 4.33602e-05 1-Phosphatidyl-D-myo-inositol (1-(9Z)-octadecenoyl,2-hexadecanoyl, 18:1(9Z)/16:0) [cytoplasm] + 0.0014005 Phosphatidylethanolamine (18:0/18:3(5Z,9Z,12Z)) [cytoplasm] + 0.000109641 Phosphatidylethanolamine (18:0/18:4(5Z,9Z,12Z,15Z)) [cytoplasm] + 0.00127813 Phosphatidylethanolamine (18:1(11Z)/18:3(5Z,9Z,12Z)) [cytoplasm] + 2.13414e-05 Phosphatidylethanolamine (18:1(11Z)/18:4(5Z,9Z,12Z,15Z)) [cytoplasm] + 0.00127813 Phosphatidylethanolamine (18:1(9Z)/18:3(5Z,9Z,12Z)) [cytoplasm] + 6.46708e-07 Phosphatidylethanolamine (18:1(9Z)/18:4(5Z,9Z,12Z,15Z)) [cytoplasm] + 0.00409768 Phosphatidylethanolamine (18:2(9Z,12Z)/18:3(5Z,9Z,12Z)) [cytoplasm] + 0.00219445 Phosphatidylglycerol (1-(11Z)-octadecenoyl,2-hexadecanoyl, 18:1(11Z)/16:0) [chloroplast] + 0.000798653 Phosphatidylglycerol (1-(11Z)-octadecenoyl,2-(3E)-hexadecenoyl, 18:1(11Z)/16:1(3E)) [chloroplast] + 0.00219445 Phosphatidylglycerol (1-(9Z)-octadecenoyl,2-hexadecanoyl, 18:1(9Z)/16:0) [chloroplast] + 0.000798653 Phosphatidylglycerol (1-(9Z)-octadecenoyl,2-(3E)-hexadecenoyl, 18:1(9Z)/16:1(3E)) [chloroplast] + 0.00233808 Phosphatidylglycerol (1-(9Z,12Z)-octadecadienoyl,2-hexadecanoyl, 18:2(9Z,12Z)/16:0) [chloroplast] + 0.000942281 Phosphatidylglycerol (1-(9Z,12Z)-octadecadienoyl,2-(3E)-hexadecenoyl, 18:2(9Z,12Z)/16:1(3E)) [chloroplast] + 0.00206322 Phosphatidylglycerol (1-(9Z,12Z,15Z)-octadecatrienoyl,2-hexadecanoyl, 18:3(9Z,12Z,15Z)/16:0) [chloroplast] + 0.000667408 Phosphatidylglycerol (1-(9Z,12Z,15Z)-octadecatrienoyl,2-(3E)-hexadecenoyl, 18:3(9Z,12Z,15Z)/16:1(3E)) [chloroplast] + 0.00724138 L-phenylalanine [cytoplasm] + 0.010015 L-proline [cytoplasm] + 0.0112947 L-serine [cytoplasm] + 0.000410358 Sulfoquinovosyldiacylglycerol (n-C16 0) [chloroplast] + 0.000979671 Sulfoquinovosyldiacylglycerol (1-(11Z)-octadecenoyl,2-hexadecanoyl, 18:1(11Z)/16:0) [chloroplast] + 0.000979671 Sulfoquinovosyldiacylglycerol (1-(9Z)-octadecenoyl,2-hexadecanoyl, 18:1(9Z)/16:0) [chloroplast] + 0.000826483 Sulfoquinovosyldiacylglycerol (1-(9Z,12Z)-octadecadienoyl,2-hexadecanoyl, 18:2(9Z,12Z)/16:0) [chloroplast] + 0.000775785 Sulfoquinovosyldiacylglycerol (1-(9Z,12Z,15Z)-octadecatrienoyl,2-hexadecanoyl, 18:3(9Z,12Z,15Z)/16:0) [chloroplast] + 0.0173344 Starch n=300 repeat units (80 repeat units amylose, 220 repeat units amylopectin, corresponds to maize starch) [chloroplast] + 0.000359218 TG(16:0/18:1(11Z)/16:0) [cytoplasm] + 0.000257221 TG(16:0/18:1(11Z)/18:0) [cytoplasm] + 0.000412443 1,2-di-(11Z-octadecenoyl)-3-hexadecanoyl-sn-glycerol [cytoplasm] + 0.000412443 1-(9Z-octadecenoyl)-2-(11Z-octadecenoyl)-3-hexadecanoyl-sn-glycerol [cytoplasm] + 0.000872931 Triacylglycerol (16:0/18:1(11Z)/18:3(5Z,9Z,12Z)) [cytoplasm] + 0.000217735 Triacylglycerol (16:0/18:1(11Z)/18:4(5Z,9Z,12Z,15Z)) [cytoplasm] + 0.000359218 1,3-dihexadecanoyl-2-(9Z-octadecenoyl)glycerol [cytoplasm] + 0.000257221 1-hexadecanoyl-2-(9Z)-octadecenoyl-3-octadecanoyl-sn-glycerol [cytoplasm] + 0.000412443 1-(11Z-octadecenoyl)-2-(9Z-octadecenoyl)-3-hexadecanoyl-sn-glycerol [cytoplasm] + 0.000412443 1,2-di-(9Z)-octadecenoyl-3-hexadecanoyl-sn-glycerol [cytoplasm] + 0.000872931 Triacylglycerol (16:0/18:1(9Z)/18:3(5Z,9Z,12Z)) [cytoplasm] + 0.000217735 Triacylglycerol (16:0/18:1(9Z)/18:4(5Z,9Z,12Z,15Z)) [cytoplasm] + 0.000257221 1-octadecanoyl-2-(9Z-octadecenoyl)-3-hexadecanoyl-sn-glycerol [cytoplasm] + 0.000155223 1,3-dioctadecanoyl-2-(9Z-octadecenoyl)-sn-glycerol [cytoplasm] + 0.000310445 TG(18:0/18:1(9Z)/18:1(11Z)) [cytoplasm] + 0.000310445 1,2-di-(9Z)-octadecenoyl-3-octadecanoyl-sn-glycerol [cytoplasm] + 0.000770934 Triacylglycerol (18:0/18:1(9Z)/18:3(5Z,9Z,12Z)) [cytoplasm] + 0.000210806 Triacylglycerol (18:0/18:1(9Z)/18:4(5Z,9Z,12Z,15Z)) [cytoplasm] + 0.000412443 1,2-di-(11Z-octadecenoyl)-3-hexadecanoyl-sn-glycerol [cytoplasm] + 0.000310445 TG(18:0/18:1(11Z)/18:1(11Z)) [cytoplasm] + 0.000465667 TG(18:1(11Z)/18:1(11Z)/18:1(11Z)) [cytoplasm] + 0.000465667 TG(18:1(11Z)/18:1(11Z)/18:1(9Z)) [cytoplasm] + 0.000926157 Triacylglycerol (18:1(11Z)/18:1(11Z)/18:3(5Z,9Z,12Z)) [cytoplasm] + 0.000211291 Triacylglycerol (18:1(11Z)/18:1(11Z)/18:4(5Z,9Z,12Z,15Z)) [cytoplasm] + 0.000412443 1-(11Z-octadecenoyl)-2-(9Z-octadecenoyl)-3-hexadecanoyl-sn-glycerol [cytoplasm] + 0.000310445 1-octadecanoyl-2-(9Z-octadecenoyl)-3-(11Z-octadecenoyl)-sn-glycerol [cytoplasm] + 0.000465667 TG(18:1(11Z)/18:1(9Z)/18:1(11Z)) [cytoplasm] + 0.000465667 TG(18:1(11Z)/18:1(9Z)/18:1(9Z)) [cytoplasm] + 0.000926157 Triacylglycerol (18:1(11Z)/18:1(9Z)/18:3(5Z,9Z,12Z)) [cytoplasm] + 0.000211291 Triacylglycerol (18:1(11Z)/18:1(9Z)/18:4(5Z,9Z,12Z,15Z)) [cytoplasm] + 0.000412443 1-hexadecanoyl-2-(9Z-octadecenoyl)-3-(11Z-octadecenoyl)-sn-glycerol [cytoplasm] + 0.000310445 TG(18:0/18:1(11Z)/18:1(9Z)) [cytoplasm] + 0.000465667 TG(18:1(11Z)/18:1(11Z)/18:1(9Z)) [cytoplasm] + 0.000465667 TG(18:1(9Z)/18:1(11Z)/18:1(9Z))[iso3] [cytoplasm] + 0.000926157 Triacylglycerol (18:1(9Z)/18:1(11Z)/18:3(5Z,9Z,12Z)) [cytoplasm] + 0.000211291 Triacylglycerol (18:1(9Z)/18:1(11Z)/18:4(5Z,9Z,12Z,15Z)) [cytoplasm] + 0.000412443 1,2-di-(9Z)-octadecenoyl-3-hexadecanoyl-sn-glycerol [cytoplasm] + 0.000310445 1,2-di-(9Z)-octadecenoyl-3-octadecanoyl-sn-glycerol [cytoplasm] + 0.000465667 TG(18:1(11Z)/18:1(9Z)/18:1(9Z)) [cytoplasm] + 0.000465667 Triacylglycerol (18:1(9Z)/18:1(9Z)/18:1(9Z)) [cytoplasm] + 0.000926157 Triacylglycerol (18:1(9Z)/18:1(9Z)/18:3(5Z,9Z,12Z)) [cytoplasm] + 0.000211291 Triacylglycerol (18:1(9Z)/18:1(9Z)/18:4(5Z,9Z,12Z,15Z)) [cytoplasm] + 0.00951131 L-threonine [cytoplasm] + 0.000335622 L-tryptophan [cytoplasm] + 0.000224867 tetradecanoate [chloroplast] + 0.00549427 L-tyrosine [cytoplasm] + 0.00983634 UTP [cytoplasm] + 0.0121619 L-valine [cytoplasm] + 4.64493e-07 all-trans-violaxanthin [thylakoid] + 0.000224867 14-hydroxytetradecanoate [chloroplast] + 3.98137e-07 (3R,3'R,13-cis)-b,b-Carotene-3,3'-diol [thylakoid] + 0.00176577 Phosphatidylcholine (18:2(9Z,12Z)/18:3(5Z,9Z,12Z)) [cytoplasm] + 0.00112087 Phosphatidylcholine(18:1(9Z)/18:2(9Z,12Z)) [cytoplasm] + 0.000496944 1,2-di-(9Z-octadecenoyl)-sn-glycero-3-phosphocholine [cytoplasm] + 0.000562956 1-octadecanoyl-2-(9Z-octadecenoyl)-sn-glycero-3-phosphocholine [cytoplasm] + 0.00118688 1-octadecanoyl-2-(9Z,12Z)-octadecadienoyl-sn-glycero-3-phosphocholine [cytoplasm] + 0.00120787 Phosphatidylcholine (18:0/18:3(5Z,9Z,12Z)) [cytoplasm] + 0.000496944 PC(18:1(11Z)/18:1(9Z)) [cytoplasm] + 0.00112087 PC(18:1(11Z)/18:2(9Z,12Z)) [cytoplasm] + 0.00114186 Phosphatidylcholine (18:1(11Z)/18:3(5Z,9Z,12Z)) [cytoplasm] + 1.74171e-07 a rhodopsin [chloroplast] → 6.50771 ADP [cytoplasm] + 6.50771 H+ [cytoplasm] + 6.50771 phosphate [cytoplasm]